One subsystem of 2014_05_05_model (marichards/methanococcus), a genome-scale metabolic model of Methanococcus maripaludis S2: 3 reactions and 3 genes.
The model file names no subsystems; reactions are grouped by the subsystem or pathway that their identifiers have in BiGG, VMH, KEGG or MetaCyc, so a group may be only a fragment of its pathway.

1. O-Phospho-4-hydroxy-L-threonine phospho-lyase (adding water), EC 4.2.3.1
   H2O + 4-Phosphonooxy-threonine → H + Phosphate + 4-Hydroxy-L-threonine  (cytosol)
   Genes: fig|267377.1.peg.135

2. rxn05144
   L-Glutamine + Glyceraldehyde3-phosphate + D-Ribulose5-phosphate → 2 H + 3 H2O + Phosphate + L-Glutamate + Pyridoxal_phosphate  (cytosol)
   Genes: fig|267377.1.peg.103 or fig|267377.1.peg.1656

3. rxn05116
   H + 2-Amino-3-oxo-4-phosphonooxybutyrate → CO2 + 3-Amino-2-oxopropyl_phosphate  (cytosol)
   Genes: unknown gene

Genes: fig|267377.1.peg.135, fig|267377.1.peg.103, fig|267377.1.peg.1656

Subsystem: Vitamin B6 metabolism